SRR9275565.asm1 (Gibbons-Lab/2021_microbiome_course_data): Transport, Outer Membrane Porin
Organism: an organism or community that the file does not name
104 reactions and 3 genes.
The model file names no subsystems; reactions are grouped by the subsystem or pathway that their identifiers have in BiGG, VMH, KEGG or MetaCyc, so a group may be only a fragment of its pathway.

1. 23cAMP transport via diffusion (extracellular to periplasm)
   2',3'-Cyclic AMP [extracellular space] <-> 2',3'-Cyclic AMP [periplasm]
   MetaNetX MNXR94718

2. 23cCMP transport via diffusion (extracellular to periplasm)
   2',3'-Cyclic CMP [extracellular space] <-> 2',3'-Cyclic CMP [periplasm]
   MetaNetX MNXR94720

3. 23cGMP transport via diffusion (extracellular to periplasm)
   2',3'-Cyclic GMP [extracellular space] <-> 2',3'-Cyclic GMP [periplasm]
   MetaNetX MNXR94721

4. 23cUMP transport via diffusion (extracellular to periplasm)
   2',3'-Cyclic UMP [extracellular space] <-> 2',3'-Cyclic UMP [periplasm]
   MetaNetX MNXR94726

5. LalaDgluMdap (tripeptide) transport via diffusion (extracellular to periplasm)
   L-alanine-D-glutamate-meso-2,6-diaminoheptanedioate [extracellular space] <-> L-alanine-D-glutamate-meso-2,6-diaminoheptanedioate [periplasm]
   MetaNetX MNXR94971

6. N-Acetyl-D-glucosamine transport via diffusion (extracellular to periplasm)
   N-Acetyl-D-glucosamine [extracellular space] <-> N-Acetyl-D-glucosamine [periplasm]
   MetaNetX MNXR95252

7. Acetate transport via diffusion (extracellular to periplasm)
   Acetate [extracellular space] <-> Acetate [periplasm]
   Genes: k141_311_1
   Rhea 27814, 27815; MetaNetX MNXR95431

8. L-alanine transport via diffusion (extracellular to periplasm)
   L-Alanine [extracellular space] <-> L-Alanine [periplasm]
   MetaNetX MNXR95706

9. GlcNAc-anhMurNAc transport via diffusion (extracellular to periplasm)
   N-Acetyl-D-glucosamine(anhydrous)N-Acetylmuramic acid [extracellular space] <-> N-Acetyl-D-glucosamine(anhydrous)N-Acetylmuramic acid [periplasm]
   MetaNetX MNXR95839

10. L-arabinose transport via diffusion (extracellular to periplasm)
   L-Arabinose [extracellular space] <-> L-Arabinose [periplasm]
   MetaNetX MNXR95913

11. L-arginine transport via diffusion (extracellular to periplasm)
   L-Arginine [extracellular space] <-> L-Arginine [periplasm]
   Rhea 32143, 32144; MetaNetX MNXR95951

12. L-asparagine transport via diffusion (extracellular to periplasm)
   L-Asparagine [extracellular space] <-> L-Asparagine [periplasm]
   MetaNetX MNXR96069

13. Butyrate transport via diffusion (extracellular to periplasm)
   Butyrate (n-C4:0) [extracellular space] <-> Butyrate (n-C4:0) [periplasm]
   Genes: k141_311_1
   MetaNetX MNXR96352

14. Calcium (Ca+2) transport via diffusion (extracellular to periplasm), EC 3.6.3.8
   Calcium [extracellular space] <-> Calcium [periplasm]
   Genes: k141_311_1
   Rhea 29671, 29672; MetaNetX MNXR96436

15. Cadmium (Cd+2) transport via diffusion (extracellular to periplasm)
   Cadmium [extracellular space] <-> Cadmium [periplasm]
   Genes: k141_311_1
   Rhea 28707, 28708; MetaNetX MNXR96499

16. Cellobiose transport transport via diffusion extracellular to periplasm
   Cellobiose [extracellular space] <-> Cellobiose [periplasm]
   MetaNetX MNXR96760

17. Chloride (Cl-1) transport via diffusion (extracellular to periplasm)
   Chloride [extracellular space] <-> Chloride [periplasm]
   Genes: k141_311_1
   Rhea 29823, 29824; MetaNetX MNXR96797

18. Chloramphenicol transport via diffusion (extracellular to periplasm)
   Chloramphenicol [extracellular space] <-> Chloramphenicol [periplasm]
   Rhea 35287, 35288; MetaNetX MNXR96808

19. CO2 transport via diffusion (extracellular to periplasm)
   CO2 [extracellular space] <-> CO2 [periplasm]
   Genes: k141_311_1 (can also be spontaneous)
   MetaNetX MNXR96810

20. Cobalt (Co+2) transport via diffusion (extracellular to periplasm)
   Co2+ [extracellular space] <-> Co2+ [periplasm]
   Genes: k141_311_1
   Rhea 28578, 28579; MetaNetX MNXR96821

21. L-carnitine transport via diffusion (extracellular to periplasm)
   L-Carnitine [extracellular space] <-> L-Carnitine [periplasm]
   Rhea 34959, 34960; MetaNetX MNXR96906

22. Copper (Cu+2) transport via diffusion (extracellular to periplasm)
   Copper [extracellular space] <-> Copper [periplasm]
   Genes: k141_311_1
   Rhea 28703, 28704; MetaNetX MNXR96951

23. DAMP transport via diffusion (extracellular to periplasm)
   DAMP [extracellular space] <-> DAMP [periplasm]
   MetaNetX MNXR97136

24. Decanoate transport via diffusion (extracellular to periplasm)
   Decanoate (n-C10:0) [extracellular space] <-> Decanoate (n-C10:0) [periplasm]
   MetaNetX MNXR97181

25. DCMP transport via diffusion (extracellular to periplasm)
   DCMP [extracellular space] <-> DCMP [periplasm]
   MetaNetX MNXR97186

26. DGMP transport via diffusion (extracellular to periplasm)
   DGMP [extracellular space] <-> DGMP [periplasm]
   MetaNetX MNXR97322

27. DIMP transport via diffusion (extracellular to periplasm)
   DIMP C10H12N4O7P [extracellular space] <-> DIMP C10H12N4O7P [periplasm]
   MetaNetX MNXR97463

28. Doxorubicin transport via diffusion (extracellular to periplasm)
   Doxorubicin [extracellular space] <-> Doxorubicin [periplasm]
   Rhea 35079, 35080; MetaNetX MNXR97760

29. DTMP transport via diffusion (extracellular to periplasm)
   DTMP [extracellular space] <-> DTMP [periplasm]
   MetaNetX MNXR97806

30. DUMP transport via diffusion (extracellular to periplasm)
   DUMP [extracellular space] <-> DUMP [periplasm]
   MetaNetX MNXR97813

31. Ethanolamine transport via diffusion (extracellular)
   Ethanolamine [extracellular space] <-> Ethanolamine [periplasm]
   Rhea 32747, 32748; MetaNetX MNXR97974

32. Ethanol transport via diffusion (extracellular to periplasm)
   Ethanol [extracellular space] <-> Ethanol [periplasm]
   Genes: k141_311_1
   Rhea 35267, 35268; MetaNetX MNXR97980

33. Iron (II) transport via diffusion (extracellular to periplasm)
   Fe2+ [extracellular space] <-> Fe2+ [periplasm]
   Genes: k141_311_1 or k141_712_5
   Rhea 28486, 28487; MetaNetX MNXR99505

34. Iron (III) transport via diffusion (extracellular to periplasm)
   Iron (Fe3+) [extracellular space] <-> Iron (Fe3+) [periplasm]
   Genes: k141_311_1
   Rhea 34971, 34972; MetaNetX MNXR99522

35. Formate transport via diffusion (extracellular to periplasm)
   Formate [extracellular space] <-> Formate [periplasm]
   Genes: k141_311_1
   Rhea 29679, 29680; MetaNetX MNXR99620

36. D-fructose transport via diffusion (extracellular to periplasm)
   D-Fructose [extracellular space] <-> D-Fructose [periplasm]
   MetaNetX MNXR99663

37. Fusidic acid transport via diffusion (extracellular to periplasm)
   Fusidic acid [extracellular space] <-> Fusidic acid [periplasm]
   Rhea 35103, 35104; MetaNetX MNXR99717

38. Beta D-galactose transport via diffusion (extracellular to periplasm)
   Beta D-Galactose [extracellular space] <-> Beta D-Galactose [periplasm]
   MetaNetX MNXR99953

39. D-glucuronat transport via diffusion (extracellular to periplasm)
   D-Glucuronate [extracellular space] <-> D-Glucuronate [periplasm]
   Genes: k141_311_1
   MetaNetX MNXR100235

40. L-glutamine transport via diffusion (extracellular to periplasm)
   L-Glutamine [extracellular space] <-> L-Glutamine [periplasm]
   MetaNetX MNXR100259

41. L-glutamate transport via diffusion (extracellular to periplasm)
   L-Glutamate [extracellular space] <-> L-Glutamate [periplasm]
   MetaNetX MNXR100301

42. Glycine betaine transport via diffusion (extracellular to periplasm)
   Glycine betaine [extracellular space] <-> Glycine betaine [periplasm]
   Rhea 28943, 28944; MetaNetX MNXR100317

43. Glycerol-2-phosphate transport via diffusion (extracellular to periplasm)
   Glycerol 2-phosphate [extracellular space] <-> Glycerol 2-phosphate [periplasm]
   MetaNetX MNXR100319

44. Glycerol transport via diffusion (extracellular to periplasm)
   Glycerol [extracellular space] <-> Glycerol [periplasm]
   Genes: k141_311_1
   Rhea 29675, 29676; MetaNetX MNXR100343

45. Glutathione transport via diffusion (extracellular to periplasm)
   Reduced glutathione [extracellular space] <-> Reduced glutathione [periplasm]
   MetaNetX MNXR100449

46. Hydrogen peroxide transport via diffusion (external)
   Hydrogen peroxide [extracellular space] <-> Hydrogen peroxide [periplasm]
   Genes: none (spontaneous)
   MetaNetX MNXR98640

47. H2O transport via diffusion (extracellular to periplasm)
   H2O [extracellular space] <-> H2O [periplasm]
   Genes: k141_311_1 (can also be spontaneous)
   Rhea 29667, 29668; MetaNetX MNXR98641

48. H2s transport via diffusion (extracellular to periplasm)
   Hydrogen sulfide [extracellular space] <-> Hydrogen sulfide [periplasm]
   MetaNetX MNXR100494

49. Hydrogen transport via diffusion (extracellular to periplasm)
   Hydrogen [extracellular space] <-> Hydrogen [periplasm]
   Genes: k141_311_1
   MetaNetX MNXR100495

50. L-histidine transport via diffusion (extracellular to periplasm)
   L-Histidine [extracellular space] <-> L-Histidine [periplasm]
   MetaNetX MNXR100649

51. Hexanoate transport via diffusion (extracellular to periplasm)
   Hexanoate (n-C6:0) [extracellular space] <-> Hexanoate (n-C6:0) [periplasm]
   MetaNetX MNXR100750

52. Hypoxanthine transport via diffusion (extracellular to periplasm)
   Hypoxanthine [extracellular space] <-> Hypoxanthine [periplasm]
   Genes: k141_311_1
   MetaNetX MNXR100749

53. Proton transport via diffusion (extracellular to periplasm)
   H+ [extracellular space] <-> H+ [periplasm]
   Genes: k141_311_1
   Rhea 34979, 34980; MetaNetX MNXR100765

54. L-isoleucine transport via diffusion (extracellular to periplasm)
   L-Isoleucine [extracellular space] <-> L-Isoleucine [periplasm]
   Genes: k141_311_1
   MetaNetX MNXR100824

55. Indole transport via diffusion (extracellular to periplasm)
   Indole [extracellular space] <-> Indole [periplasm]
   MetaNetX MNXR100836

56. Potassium transport via diffusion (extracellular to periplasm)
   Potassium [extracellular space] <-> Potassium [periplasm]
   Genes: k141_311_1
   Rhea 29463, 29464; MetaNetX MNXR100950

57. L-alanyl-D-glutamate transport via diffusion (extracellular to periplasm)
   L-alanine-D-glutamate [extracellular space] <-> L-alanine-D-glutamate [periplasm]
   Rhea 35127, 35128; MetaNetX MNXR101003

58. L-alanyl-L-glutamate transport via diffusion (extracellular to periplasm)
   L-alanine-L-glutamate [extracellular space] <-> L-alanine-L-glutamate [periplasm]
   Rhea 35135, 35136; MetaNetX MNXR101005

59. Lactose transport via diffusion (extracellular to periplasm)
   Lactose [extracellular space] <-> Lactose [periplasm]
   MetaNetX MNXR101027

60. L-leucine transport via diffusion (extracellular to periplasm)
   L-Leucine [extracellular space] <-> L-Leucine [periplasm]
   Genes: k141_311_1
   MetaNetX MNXR101057

61. L-lysine transport via diffusion (extracellular to periplasm)
   L-Lysine [extracellular space] <-> L-Lysine [periplasm]
   Genes: k141_311_1
   MetaNetX MNXR101269

62. L-Lyxose transport via diffusion (extracellular to periplasm)
   L-Lyxose [extracellular space] <-> L-Lyxose [periplasm]
   MetaNetX MNXR101272

63. D-mannose transport via diffusion (extracellular to periplasm)
   D-Mannose [extracellular space] <-> D-Mannose [periplasm]
   MetaNetX MNXR101402

64. Methanol transport via diffusion (extracellular to periplasm)
   Methanol [extracellular space] <-> Methanol [periplasm]
   Genes: k141_311_1 (can also be spontaneous)
   Rhea 34871, 34872; MetaNetX MNXR101464

65. L-methionine transport via diffusion (extracellular to periplasm)
   L-Methionine [extracellular space] <-> L-Methionine [periplasm]
   MetaNetX MNXR101493

66. Magnesium (Mg+2) transport via diffusion (extracellular to periplasm)
   Magnesium [extracellular space] <-> Magnesium [periplasm]
   Genes: k141_311_1
   Rhea 29827, 29828; MetaNetX MNXR101507

67. Manganese (Mn+2) transport via diffusion (extracellular to periplasm)
   Manganese [extracellular space] <-> Manganese [periplasm]
   Genes: k141_311_1
   Rhea 28699, 28700; MetaNetX MNXR101670

68. Molybdate transport via diffusion (extracellular to periplasm)
   Molybdate [extracellular space] <-> Molybdate [periplasm]
   Genes: k141_311_1
   Rhea 34907, 34908; MetaNetX MNXR101690

69. Methanesulfonate transport via diffusion (extracellular to periplasm)
   Methanesulfonate [extracellular space] <-> Methanesulfonate [periplasm]
   Genes: k141_311_1
   MetaNetX MNXR101742

70. Sodium transport via diffusion (extracellular to periplasm)
   Sodium [extracellular space] <-> Sodium [periplasm]
   Genes: k141_311_1
   Rhea 34963, 34964; MetaNetX MNXR101804

71. Ammonia transport via diffusion (extracellular to periplasm)
   Ammonium [extracellular space] <-> Ammonium [periplasm]
   Genes: k141_311_1 (can also be spontaneous)
   Rhea 28747, 28748; MetaNetX MNXR101950

72. Nickel transport via diffusion (extracellular to periplasm)
   Nickel [extracellular space] <-> Nickel [periplasm]
   Genes: k141_311_1
   Rhea 29831, 29832; MetaNetX MNXR101958

73. Nitrite transport via diffusion (extracellular to periplasm)
   Nitrite [extracellular space] <-> Nitrite [periplasm]
   Genes: k141_311_1
   Rhea 28983, 28984; MetaNetX MNXR101912

74. Nitrate transport via diffusion (extracellular to periplasm)
   Nitrate [extracellular space] <-> Nitrate [periplasm]
   Genes: k141_311_1
   Rhea 34923, 34924; MetaNetX MNXR101992

75. Oxygen transport via diffusion (extracellular to periplasm)
   O2 [extracellular space] <-> O2 [periplasm]
   Genes: none (spontaneous)
   MetaNetX MNXR102090

76. Octanoate transport via diffusion (extracellular to periplasm)
   Octanoate (n-C8:0) [extracellular space] <-> Octanoate (n-C8:0) [periplasm]
   Rhea 29759, 29760; MetaNetX MNXR99126

77. Ornithine transport via diffusion (extracellular to periplasm)
   Ornithine [extracellular space] <-> Ornithine [periplasm]
   MetaNetX MNXR102223

78. Phenethylamine transport via diffusion (extracellular to periplasm)
   Phenethylamine [extracellular space] <-> Phenethylamine [periplasm]
   Rhea 29743, 29744; MetaNetX MNXR102462

79. Phosphate transport via diffusion (extracellular to periplasm)
   Phosphate [extracellular space] <-> Phosphate [periplasm]
   Genes: k141_311_1
   Rhea 32823, 32824; MetaNetX MNXR102871

80. Propionate transport via diffusion
   Propionate (n-C3:0) [extracellular space] <-> Propionate (n-C3:0) [periplasm]
   Genes: k141_311_1
   MetaNetX MNXR103094

81. L-Prolinylglycine transport via diffusion (extracellular to periplasm)
   L-Prolinylglycine [extracellular space] <-> L-Prolinylglycine [periplasm]
   MetaNetX MNXR103191

82. L-proline transport via diffusion (extracellular to periplasm)
   L-Proline [extracellular space] <-> L-Proline [periplasm]
   MetaNetX MNXR103213

83. Phospho-L-serine transport via diffusion (extracellular to periplasm)
   O-Phospho-L-serine [extracellular space] <-> O-Phospho-L-serine [periplasm]
   MetaNetX MNXR103246

84. Putrescine transport via diffusion (extracellular to periplasm)
   Putrescine [extracellular space] <-> Putrescine [periplasm]
   MetaNetX MNXR103339

85. Pyruvate transport via diffusion (extracellular to periplasm)
   Pyruvate [extracellular space] <-> Pyruvate [periplasm]
   Genes: k141_311_1
   MetaNetX MNXR103384

86. Ribose 5-phosphate transport via diffusion (extracellular to periplasm)
   Alpha-D-Ribose 5-phosphate [extracellular space] <-> Alpha-D-Ribose 5-phosphate [periplasm]
   MetaNetX MNXR103411

87. L-rhamnose transport via diffusion (extracellular to periplasm)
   L-Rhamnose [extracellular space] <-> L-Rhamnose [periplasm]
   Rhea 34995, 34996; MetaNetX MNXR104042

88. Salmochelin SX via diffusion extracellular to periplasm
   Salmochelin-SX [extracellular space] <-> Salmochelin-SX [periplasm]
   MetaNetX MNXR104262

89. Selenate transport via diffusion (extracellular to periplasm)
   Selenate [extracellular space] <-> Selenate [periplasm]
   Rhea 34887, 34888; MetaNetX MNXR104327

90. Selenite transport via diffusion (extracellular to periplasm)
   Selenite [extracellular space] <-> Selenite [periplasm]
   Rhea 34891, 34892; MetaNetX MNXR104325

91. Sulfite transport via diffusion (extracellular to periplasm)
   Sulfite [extracellular space] <-> Sulfite [periplasm]
   Genes: k141_311_1
   MetaNetX MNXR104460

92. Sulfate transport via diffusion (extracellular to periplasm)
   Sulfate [extracellular space] <-> Sulfate [periplasm]
   Genes: k141_311_1 or k141_752_44
   Rhea 34983, 34984; MetaNetX MNXR104469

93. Spermidine transport via diffusion (extracellular to periplasm)
   Spermidine [extracellular space] <-> Spermidine [periplasm]
   Rhea 35039, 35040; MetaNetX MNXR104495

94. Sucrose transport transport via diffusion (extracellular to periplasm)
   Sucrose [extracellular space] <-> Sucrose [periplasm]
   MetaNetX MNXR104641

95. Taurine transport via diffusion (extracellular to periplasm)
   Taurine [extracellular space] <-> Taurine [periplasm]
   Genes: k141_311_1
   MetaNetX MNXR104733

96. Phospho-L-threonine transport via diffusion (extracellular to periplasm)
   L-Threonine O-3-phosphate [extracellular space] <-> L-Threonine O-3-phosphate [periplasm]
   MetaNetX MNXR104845

97. Trehalose transport via diffusion (extracellular to periplasm)
   Trehalose [extracellular space] <-> Trehalose [periplasm]
   Rhea 17629, 17630; MetaNetX MNXR104933

98. Thiosulfate transport via diffusion (extracellular to periplasm)
   Thiosulfate [extracellular space] <-> Thiosulfate [periplasm]
   Genes: k141_311_1
   Rhea 32807, 32808; MetaNetX MNXR104966

99. Tetracycline transport via diffusion (extracellular to periplasm)
   Tetracycline [extracellular space] <-> Tetracycline [periplasm]
   Rhea 35239, 35240; MetaNetX MNXR104976

100. UDPglucose transport via diffusion (extracellular to periplasm)
   UDPglucose [extracellular space] <-> UDPglucose [periplasm]
   MetaNetX MNXR143086

101. L-valine transport via diffusion (extracellular to periplasm)
   L-Valine [extracellular space] <-> L-Valine [periplasm]
   Genes: k141_311_1
   Rhea 29703, 29704; MetaNetX MNXR105190

102. XMP transport via diffusion (extracellular to periplasm)
   Xanthosine 5'-phosphate [extracellular space] <-> Xanthosine 5'-phosphate [periplasm]
   MetaNetX MNXR105231

103. D-xylose transport via diffusion (extracellular to periplasm)
   D-Xylose [extracellular space] <-> D-Xylose [periplasm]
   MetaNetX MNXR105270

104. Zinc (Zn+2) transport via diffusion (extracellular to periplasm)
   Zinc [extracellular space] <-> Zinc [periplasm]
   Genes: k141_311_1
   Rhea 29351, 29352; MetaNetX MNXR105280

Genes: k141_311_1, k141_712_5, k141_752_44